Pentose phosphate pathway in Staphylococcus aureus subsp aureus 21345
Subsystem of AGORA2 Staphylococcus aureus subsp aureus 21345, a genome-scale metabolic model of Staphylococcus aureus subsp aureus 21345, version 2.01. It holds 19 reactions and 18 genes.

- ATP + 2-deoxy-D-ribose -> 2-deoxy-D-ribose 5-phosphate(2-) + ADP + H+ in the cytosol. Deoxyribokinase (EC 2.7.1.15), encoded by SA21345_RS07730. Rhea 30874; KEGG R02750; MetaNetX MNXR97781.
- 2-deoxy-D-ribose 5-phosphate(2-) <-> Acetaldehyde + Glyceraldehyde 3-phosphate in the cytosol. 2-Deoxy-D-ribose-5-phosphate acetaldehyde-lyase (EC 4.1.2.4), encoded by SA21345_RS11255 or SA21345_RS14025. MetaNetX MNXR50871.
- Glyceraldehyde 3-phosphate + Sedoheptulose 7-phosphate <-> D-Erythrose 4-phosphate + D-Fructose 6-phosphate in the cytosol. Transaldolase (EC 2.2.1.2), encoded by 904774.3.1284_41.peg. KEGG R01827; MetaNetX MNXR104715.
- Sedoheptulose 1,7-bisphosphate <-> Dihydroxyacetone phosphate + D-Erythrose 4-phosphate in the cytosol. Sedoheptulose 1,7-bisphosphate D-glyceraldehyde-3-phosphate-lyase (EC 4.1.2.13), encoded by SA21345_RS11310 or SA21345_RS05175. MetaNetX MNXR2186.
- D-Erythrose 4-phosphate + D-xylulose 5-phosphate(2-) <-> D-Fructose 6-phosphate + Glyceraldehyde 3-phosphate in the cytosol. Transketolase (EC 2.2.1.1), encoded by 904774.3.32_42.peg. KEGG R01830; MetaNetX MNXR104869.
- alpha-D-Ribose 5-phosphate + D-xylulose 5-phosphate(2-) <-> Glyceraldehyde 3-phosphate + Sedoheptulose 7-phosphate in the cytosol. Transketolase (EC 2.2.1.1), encoded by 904774.3.32_42.peg. MetaNetX MNXR104868.
- ATP + Sedoheptulose 7-phosphate -> ADP + H+ + Sedoheptulose 1,7-bisphosphate in the cytosol. ATPSedoheptulose 7-phosphate 1-phosphotransferase (EC 2.7.1.11), encoded by SA21345_RS10115. MetaNetX MNXR4174.
- 2-Deoxy-D-ribose 1-phosphate <-> 2-deoxy-D-ribose 5-phosphate(2-) in the cytosol. 2-Deoxy-D-Ribose 1-Phosphate 1, 5-Phosphomutase Ec:5.4.2.7, encoded by SA21345_RS14030. MetaNetX MNXR4396.
- D-Glucose 6-phosphate + NADP+ -> 6-phospho-D-glucono-1,5-lactone + H+ + NADPH in the cytosol. glucose 6-phosphate dehydrogenase, encoded by SA21345_RS16995.
- 6-phospho-D-glucono-1,5-lactone + H2O -> 6-Phospho-D-gluconate + H+ in the cytosol. 6-Phosphogluconolactonase (EC 3.1.1.31), encoded by 904774.3.2442_32.peg. Rhea 12559; KEGG R02035; MetaNetX MNXR102539.
- 6-Phospho-D-gluconate + NADP+ -> CO2 + NADPH + D-ribulose 5-phosphate(2-) in the cytosol. Phosphogluconate Dehydrogenase (EC 1.1.1.351, 1.1.1.44), encoded by 904774.3.2581_18.peg. Rhea 10119; KEGG R01528; MetaNetX MNXR100389.
- D-ribulose 5-phosphate(2-) <-> D-xylulose 5-phosphate(2-) in the cytosol. Ribulose 5-Phosphate 3-Epimerase (EC 5.1.3.1), encoded by SA21345_RS16160. KEGG R01529; MetaNetX MNXR104083.
- ATP + D-gluconate -> 6-Phospho-D-gluconate + ADP + H+ in the cytosol. gluconokinase (EC 2.7.1.12), encoded by SA21345_RS07640. Rhea 19436; KEGG R01737; MetaNetX MNXR100390.
- alpha-D-Ribose 1-phosphate <-> alpha-D-Ribose 5-phosphate in the cytosol. Phosphopentomutase (EC 5.4.2.-, 5.4.2.2, 5.4.2.7), encoded by SA21345_RS14030. MetaNetX MNXR103115.
- ATP + alpha-D-Ribose 5-phosphate <-> AMP + H+ + 5-Phospho-alpha-D-ribose 1-diphosphate in the cytosol. Phosphoribosylpyrophosphate Synthetase (EC 2.7.6.1), encoded by SA21345_RS06220. MetaNetX MNXR103215.
- ATP + D-ribose -> ADP + H+ + alpha-D-Ribose 5-phosphate in the cytosol. Ribokinase (EC 2.7.1.15), encoded by SA21345_RS07730. MetaNetX MNXR103431.
- ATP + D-ribulose -> ADP + H+ + D-ribulose 5-phosphate(2-) in the cytosol. D-Ribulokinase (EC 2.7.1.47), encoded by SA21345_RS08545.
- ATP + L-Ribulose -> ADP + H+ + L-Ribulose 5-phosphate in the cytosol. L-ribulokinase (L-ribulose) (EC 2.7.1.16), encoded by SA21345_RS08545. MetaNetX MNXR5448.
- NAD+ + xylitol <-> H+ + NADH + D-xylulose in the cytosol. Xylitol Dehydrogenase (D-Xyulose-Forming) (EC 1.1.1.9), encoded by SA21345_RS07795 or SA21345_RS14535. MetaNetX MNXR84426.

Genes: SA21345_RS07730, SA21345_RS11255, SA21345_RS14025, SA21345_RS11310, SA21345_RS05175, SA21345_RS16995, 904774.3.2581_18.peg, SA21345_RS07640, SA21345_RS10115, 904774.3.2442_32.peg, SA21345_RS14030, SA21345_RS06220, SA21345_RS08545, SA21345_RS16160, 904774.3.1284_41.peg, 904774.3.32_42.peg, SA21345_RS07795, SA21345_RS14535